SRR9206178.asm1 (Gibbons-Lab/2021_microbiome_course_data): Transport, ABC system
Organism: an organism or community that the file does not name
6 reactions and 7 genes.
The model file names no subsystems; reactions are grouped by the subsystem or pathway that their identifiers have in BiGG, VMH, KEGG or MetaCyc, so a group may be only a fragment of its pathway.

reaction | equation | compartment | EC | gene rule | PMID
GABA transport via ABC system  periplasm | 4-Aminobutanoate [periplasm] + ATP [cytosol] + H2O [cytosol] -> 4-Aminobutanoate [cytosol] + ADP [cytosol] + H+ [cytosol] + Phosphate [cytosol] | several | - | k141_17_12 | -
L Alaninylglutamate  LalaLglu  transport via ABC system  periplasm | L-alanine-L-glutamate [periplasm] + ATP [cytosol] + H2O [cytosol] -> L-alanine-L-glutamate [cytosol] + ADP [cytosol] + H+ [cytosol] + Phosphate [cytosol] | several | - | k141_17_308 | -
Carnosine transport via ABC system  periplasm | ATP [cytosol] + L-Carnosine [periplasm] + H2O [cytosol] -> ADP [cytosol] + L-Carnosine [cytosol] + H+ [cytosol] + Phosphate [cytosol] | several | - | k141_17_308 | -
Phenylacetaldehyde transport via ABC system  periplasm | ATP [cytosol] + H2O [cytosol] + Phenylacetaldehyde [periplasm] -> ADP [cytosol] + H+ [cytosol] + Phenylacetaldehyde [cytosol] + Phosphate [cytosol] | several | - | k141_13_66 | -
Siroheme transport via ABC system  periplasm to cytosol | ATP [cytosol] + H2O [cytosol] + Siroheme [periplasm] -> ADP [cytosol] + H+ [cytosol] + Phosphate [cytosol] + Siroheme [cytosol] | several | - | k141_17_748 and k141_29_237 | -
Urea transport via ABC system (periplasm) | ATP [cytosol] + H2O [cytosol] + Urea [periplasm] -> ADP [cytosol] + H+ [cytosol] + Phosphate [cytosol] + Urea [cytosol] | several | - | k141_29_34 and k141_51_33 | -

Genes: k141_17_12, k141_17_308, k141_13_66, k141_17_748, k141_29_237, k141_29_34, k141_51_33